Lreu_draft_3_refined_part02 (Lactobacillus_reuteri_MM41A_GEM): Metabolite Repair
Organism: Limosilactobacillus reuteri
4 reactions and 2 genes.
The model file names no subsystems; reactions are grouped by the subsystem or pathway that their identifiers have in BiGG, VMH, KEGG or MetaCyc, so a group may be only a fragment of its pathway.

reaction | equation | compartment | EC | gene rule | PMID
NADHHR: NADH hydratase | H2O + NADH -> (R)-NADHX | cytosol | - | s0001_missing or MBLCLPDI_00426 | -
NADHHS: NADH hydratase | H2O + NADH -> Adenosine 5'-(3-{5-[(2S)-5-carbamoyl-2-hydroxy-3,4-dihydropyridin-1-yl]-5-deoxy-?-D-ribofuranosyl} dihydrogen diphosphate) | cytosol | - | s0001_missing or MBLCLPDI_00426 | -
NADPHHR: NADPH hydratase | H2O + NADPH -> (R)-NADPHX | cytosol | - | s0001_missing or MBLCLPDI_00426 | -
NADPHHS: NADPH hydratase | H2O + NADPH -> (S)-NADPHX | cytosol | - | MBLCLPDI_00426 or s0001_missing | -